Amino sugar and nucleotide sugar metabolism in Massilia sp. WG5
Subsystem of KBase model GCF_001412595.1, a genome-scale metabolic model of Massilia sp. WG5. It holds 12 reactions and 14 genes.
The model file names no subsystems; reactions are grouped by the subsystem or pathway that their identifiers have in BiGG, VMH, KEGG or MetaCyc, so a group may be only a fragment of its pathway.

- H2O + N-Acetyl-D-glucosamine 6-phosphate <=> Acetate + D-Glucosamine phosphate in the cytosol. N-Acetyl-D-glucosamine-6-phosphate amidohydrolase (EC 3.5.1.25), encoded by AM586_RS07795.
- H2O + D-Glucosamine phosphate => NH3 + D-fructose-6-phosphate in the cytosol. D-glucosamine-6-phosphate aminohydrolase (ketol isomerizing) (EC 3.5.99.6), encoded by AM586_RS07790.
- D-Glucosamine1-phosphate <=> D-Glucosamine phosphate in the cytosol. D-Glucosamine 1-phosphate 1,6-phosphomutase (EC 5.4.2.10), encoded by AM586_RS10795.
- NADP + UDP-MurNAc <=> NADPH + H+ + UDP-N-acetylglucosamine enolpyruvate in the cytosol. UDP-N-acetylmuramate:NADP+ oxidoreductase (EC 1.1.1.158, 1.3.1.98), encoded by AM586_RS09135.
- UDP-N-acetylglucosamine + Phosphoenolpyruvate <=> Phosphate + UDP-N-acetylglucosamine enolpyruvate in the cytosol. Phosphoenolpyruvate:UDP-N-acetyl-D-glucosamine 1-carboxyvinyl-transferase (EC 2.5.1.7), encoded by AM586_RS00470.
- H2O + Chitobiose => 2 N-Acetyl-D-glucosamine in the cytosol. chitobiose N-acetylglucosaminohydrolase (EC 3.2.1.52), encoded by AM586_RS07785 and AM586_RS07185 and AM586_RS03310.
- Acetyl-CoA + D-Glucosamine1-phosphate => CoA + H+ + N-Acetyl-D-glucosamine1-phosphate in the cytosol. Acetyl-CoA:D-glucosamine-1-phosphate N-acetyltransferase (EC 2.3.1.157), encoded by AM586_RS01095.
- UTP + N-Acetyl-D-glucosamine1-phosphate <=> PPi + UDP-N-acetylglucosamine in the cytosol. UTP:N-acetyl-alpha-D-glucosamine-1-phosphate uridylyltransferase (EC 2.7.7.23), encoded by AM586_RS01095.
- H2O + UDP-N-acetylglucosamine => UDP + N-Acetyl-D-mannosamine in the cytosol. UDP-N-acetyl-D-glucosamine 2-epimerase (EC 3.2.1.183, 5.1.3.14), encoded by AM586_RS08700.
- ATP + N-Acetyl-D-mannosamine <=> ADP + H+ + N-Acetylmannosamine 6-phosphate in the cytosol. ATP:N-acyl-D-mannosamine 6-phosphotransferase (EC 2.7.1.60), encoded by AM586_RS14815.
- UDP-N-acetylglucosamine <=> UDP-N-acetyl-D-galactosamine in the cytosol. UDP-N-acetyl-D-glucosamine 4-epimerase (EC 5.1.3.2, 5.1.3.7), encoded by AM586_RS08710 and AM586_RS01655 and AM586_RS13440.
- UDP-N-acetylglucosamine <=> UDP-N-acetyl-D-mannosamine in the cytosol. UDP-N-acetyl-D-glucosamine 2-epimerase (EC 5.1.3.14), encoded by AM586_RS08700.